D-Glutamine and D-glutamate metabolism in Lactiplantibacillus plantarum WCFS1
Subsystem of model_Lplantarum_sampler (BioSystemsUM/merlinv4_paper), a genome-scale metabolic model of Lactiplantibacillus plantarum WCFS1. It holds 6 reactions and 20 genes.

reaction | equation | compartment | EC | gene rule | PMID
L-Glutamine + H2O <=> L-Glutamate + Ammonia | H2O + L-Glutamine <=> L-Glutamate + Ammonia | inside | 4.3.3.6, 6.3.5.13, 1.4.1.14, 1.4.1.13, 3.5.1.2, 4.3.2.10, 6.3.4.2, 1.4.7.1, 3.5.1.38, 6.3.5.2, 6.3.5.5, 6.3.5.4 | lp_2382 or lp_2725 or lp_0914 or lp_2557 or lp_3085 or lp_2701 or lp_2557 or lp_3020 or lp_0526 or lp_2554 or lp_0980 or lp_2700 or lp_1783 or lp_0481 or lp_2380 or lp_0527 or lp_1784 or lp_2382 | -
L-Glutamate <=> D-Glutamate | L-Glutamate <=> D-Glutamate | inside | 5.1.1.3 | lp_2268 | -
ATP + UDP-N-acetylmuramoyl-L-alanine + D-Glutamate <=> ADP + Orthophosphate + UDP-N-acetylmuramoyl-L-alanyl-D-glutamate | UDP-N-acetylmuramoyl-L-alanine + ATP + D-Glutamate <=> ADP + UDP-N-acetylmuramoyl-L-alanyl-D-glutamate + Orthophosphate | inside | 6.3.2.9 | lp_2197 | -
D-Glutamine + H2O <=> D-Glutamate + Ammonia | H2O + D-Glutamine <=> Ammonia + D-Glutamate | inside | 3.5.1.2, 3.5.1.35, 3.5.1.38 | lp_2382 or lp_2557 or lp_2725 | -
L-Glutamate + NADP+ + H2O <=> 2-Oxoglutarate + Ammonia + NADPH + H+ | L-Glutamate + H2O + NADP+ <=> H+ + Ammonia + NADPH + 2-Oxoglutarate | inside | 1.4.1.4, 1.4.1.3, 1.4.1.13 | lp_1169 | -
ATP + UDP-N-acetylmuramate + L-Alanine <=> ADP + Orthophosphate + UDP-N-acetylmuramoyl-L-alanine | ATP + L-Alanine + UDP-N-acetylmuramate <=> UDP-N-acetylmuramoyl-L-alanine + ADP + Orthophosphate | inside | 6.3.2.8 | lp_1462 | -

Genes: lp_2268, lp_1169, lp_2197, lp_2382, lp_2725, lp_0914, lp_2557, lp_3085, lp_2701, lp_3020, lp_0526, lp_2554, lp_0980, lp_2700, lp_1783, lp_0481, lp_2380, lp_0527, lp_1784, lp_1462